# Pentose and glucuronate interconversions - Mycoplasmoides gallisepticum S6
KEGG pathway mgz00040
Organism: Mycoplasmoides gallisepticum S6 (Prokaryotes > Bacteria > Mycoplasmatota > Mycoplasmoides)
Projected from a reference pathway through KEGG orthologs, so not all of it need apply to this organism.
Class: Metabolism > Carbohydrate metabolism

[Reactions]
D-Ribulose 5-phosphate <=> D-Xylulose 5-phosphate (R01529, EC 5.1.3.1). Catalysed by ribulose-phosphate 3-epimerase: rpe (GCW_03570).
